One subsystem of KBase model GCF_000243155.2, a genome-scale metabolic model of Desulfitobacterium dehalogenans ATCC 51507: 11 reactions and 14 genes.
The model file names no subsystems; reactions are grouped by the subsystem or pathway that their identifiers have in BiGG, VMH, KEGG or MetaCyc, so a group may be only a fragment of its pathway.

1. 5-Amino-2-oxopentanoate:2-oxoglutarate aminotransferase, EC 2.6.1.9
   2-Oxoglutarate + L-histidinol-phosphate <-> L-Glutamate + imidazole acetol-phosphate  (cytosol)
   Genes: DESDE_RS06805

2. 1-(5-phospho-D-ribosyl)-ATP:diphosphate phospho-alpha-D-ribosyl-transferase, EC 2.4.2.17
   ATP + PRPP -> PPi + H+ + Phosphoribosyl-ATP  (cytosol)
   Genes: DESDE_RS06795 or DESDE_RS06735

3. Phosphoribosyl-ATP pyrophosphohydrolase, EC 3.6.1.31
   H2O + Phosphoribosyl-ATP -> PPi + 2 H+ + Phosphoribosyl-AMP  (cytosol)
   Genes: DESDE_RS06830

4. 1-(5-phospho-D-ribosyl)-AMP 1,6-hydrolase, EC 3.5.4.19
   H2O + Phosphoribosyl-AMP <-> phosphoribosylformiminoaicar-phosphate  (cytosol)
   Genes: DESDE_RS06830

5. N-(5'-Phospho-D-ribosylformimino)-5-amino-1- (5''-phospho-D-ribosyl)-4-imidazolecarboxamide ketol-isomerase, EC 5.3.1.16
   H+ + phosphoribosylformiminoaicar-phosphate <-> phosphoribulosylformimino-AICAR-phosphate  (cytosol)
   Genes: DESDE_RS06820

6. Imidazole-glycerol-3-phosphate synthase, EC 2.4.2.-, 4.1.3.-, 4.3.2.10
   L-Glutamine + phosphoribulosylformimino-AICAR-phosphate -> L-Glutamate + 2 H+ + D-erythro-imidazol-glycerol-phosphate + AICAR  (cytosol)
   Genes: DESDE_RS06825 and DESDE_RS06815

7. D-erythro-1-(Imidazol-4-yl)glycerol 3-phosphate hydro-lyase, EC 4.2.1.19
   D-erythro-imidazol-glycerol-phosphate -> H2O + imidazole acetol-phosphate  (cytosol)
   Genes: DESDE_RS06810

8. L-Histidinol-phosphate phosphohydrolase, EC 3.1.3.15
   H2O + L-histidinol-phosphate -> Phosphate + L-Histidinol  (cytosol)
   Genes: DESDE_RS08060 and DESDE_RS04270 and DESDE_RS16835

9. L-Histidinol:NAD+ oxidoreductase, EC 1.1.1.23
   NAD + L-Histidinol <-> NADH + H+ + L-Histidinal  (cytosol)
   Genes: DESDE_RS06800

10. L-Histidinal:NAD+ oxidoreductase, EC 1.1.1.23
   H2O + NAD + L-Histidinal -> NADH + 2 H+ + L-Histidine  (cytosol)
   Genes: DESDE_RS06800

11. Imidazole acetaldehyde:NAD+ oxidoreductase, EC 1.2.1.3
   H2O + NAD + Imidazole acetaldehyde -> NADH + 2 H+ + 4-Imidazoleacetate  (cytosol)
   Genes: DESDE_RS07860 and DESDE_RS03945

Genes: DESDE_RS06805, DESDE_RS06795, DESDE_RS06735, DESDE_RS08060, DESDE_RS04270, DESDE_RS16835, DESDE_RS06800, DESDE_RS06830, DESDE_RS06820, DESDE_RS06825, DESDE_RS06815, DESDE_RS07860, DESDE_RS03945, DESDE_RS06810

Subsystem: Histidine metabolism